Fatty acid biosynthesis - Streptococcus thermophilus CNRZ1066
KEGG pathway stc00061
Organism: Streptococcus thermophilus CNRZ1066 (Prokaryotes > Bacteria > Bacilli > Streptococcus)
Genes are placed on KEGG's reference pathway by orthology. The organism may not use every step.
Class: Metabolism > Lipid metabolism

[Fatty acid biosynthesis, elongation (module M00083, complete in this genome)]
1) Acetyl-[acyl-carrier protein] + Malonyl-[acyl-carrier protein] => Acetoacetyl-[acp]. Acetyl-[acyl-carrier protein] + Malonyl-[acyl-carrier protein] <=> Acetoacetyl-[acp] + CO2 + Acyl-carrier protein (R04355, EC 2.3.1.179). Catalysed by 3-oxoacyl-[acyl-carrier-protein] synthase II: fabF (str0388).
2) Acetoacetyl-[acp] <=> (3R)-3-Hydroxybutanoyl-[acyl-carrier protein]. (3R)-3-Hydroxybutanoyl-[acyl-carrier protein] + NADP+ <=> Acetoacetyl-[acp] + NADPH + H+ (R04533, EC 1.1.1.100). Catalysed by 3-oxoacyl-[acyl-carrier protein] reductase: fabG (str0387).
3) (3R)-3-Hydroxybutanoyl-[acyl-carrier protein] <=> But-2-enoyl-[acyl-carrier protein]. (3R)-3-Hydroxybutanoyl-[acyl-carrier protein] <=> But-2-enoyl-[acyl-carrier protein] + H2O (R04428, EC 4.2.1.59). Catalysed by 3-hydroxyacyl-[acyl-carrier-protein] dehydratase: fabZ (str0390).
4) But-2-enoyl-[acyl-carrier protein] <=> Butyryl-[acp]. Butyryl-[acp] + NAD+ <=> But-2-enoyl-[acyl-carrier protein] + NADH + H+ (R04429, EC 1.3.1.9). Catalysed by enoyl-[acyl-carrier protein] reductase II: fabK (str0385).
5) Butyryl-[acp] + Malonyl-[acyl-carrier protein] => 3-Oxohexanoyl-[acp]. Butyryl-[acp] + Malonyl-[acyl-carrier protein] <=> 3-Oxohexanoyl-[acp] + CO2 + Acyl-carrier protein (R04952, EC 2.3.1.179). Catalysed by 3-oxoacyl-[acyl-carrier-protein] synthase II: fabF.
6) 3-Oxohexanoyl-[acp] <=> (3R)-3-Hydroxyhexanoyl-[acyl-carrier protein]. (3R)-3-Hydroxyhexanoyl-[acyl-carrier protein] + NADP+ <=> 3-Oxohexanoyl-[acp] + NADPH + H+ (R04953, EC 1.1.1.100). Catalysed by 3-oxoacyl-[acyl-carrier protein] reductase: fabG.
7) (3R)-3-Hydroxyhexanoyl-[acyl-carrier protein] <=> trans-Hex-2-enoyl-[acp]. (3R)-3-Hydroxyhexanoyl-[acyl-carrier protein] <=> trans-Hex-2-enoyl-[acp] + H2O (R04954, EC 4.2.1.59). Catalysed by 3-hydroxyacyl-[acyl-carrier-protein] dehydratase: fabZ.
8) trans-Hex-2-enoyl-[acp] <=> Hexanoyl-[acp]. Hexanoyl-[acp] + NAD+ <=> trans-Hex-2-enoyl-[acp] + NADH + H+ (R04955, EC 1.3.1.9). Catalysed by enoyl-[acyl-carrier protein] reductase II: fabK.
9) Hexanoyl-[acp] + Malonyl-[acyl-carrier protein] => 3-Oxooctanoyl-[acp]. Hexanoyl-[acp] + Malonyl-[acyl-carrier protein] <=> 3-Oxooctanoyl-[acp] + CO2 + Acyl-carrier protein (R04957, EC 2.3.1.179). Catalysed by 3-oxoacyl-[acyl-carrier-protein] synthase II: fabF.
10) 3-Oxooctanoyl-[acp] <=> (3R)-3-Hydroxyoctanoyl-[acyl-carrier protein]. (3R)-3-Hydroxyoctanoyl-[acyl-carrier protein] + NADP+ <=> 3-Oxooctanoyl-[acp] + NADPH + H+ (R04536, EC 1.1.1.100). Catalysed by 3-oxoacyl-[acyl-carrier protein] reductase: fabG.
11) (3R)-3-Hydroxyoctanoyl-[acyl-carrier protein] <=> trans-Oct-2-enoyl-[acp]. (3R)-3-Hydroxyoctanoyl-[acyl-carrier protein] <=> trans-Oct-2-enoyl-[acp] + H2O (R04537, EC 4.2.1.59). Catalysed by 3-hydroxyacyl-[acyl-carrier-protein] dehydratase: fabZ.
12) trans-Oct-2-enoyl-[acp] <=> Octanoyl-[acp]. Octanoyl-[acp] + NAD+ <=> trans-Oct-2-enoyl-[acp] + NADH + H+ (R04958, EC 1.3.1.9). Catalysed by enoyl-[acyl-carrier protein] reductase II: fabK.
13) Octanoyl-[acp] + Malonyl-[acyl-carrier protein] => 3-Oxodecanoyl-[acp]. Octanoyl-[acp] + Malonyl-[acyl-carrier protein] <=> 3-Oxodecanoyl-[acp] + CO2 + Acyl-carrier protein (R04960, EC 2.3.1.179). Catalysed by 3-oxoacyl-[acyl-carrier-protein] synthase II: fabF.
14) 3-Oxodecanoyl-[acp] <=> (3R)-3-Hydroxydecanoyl-[acyl-carrier protein]. (3R)-3-Hydroxydecanoyl-[acyl-carrier protein] + NADP+ <=> 3-Oxodecanoyl-[acp] + NADPH (R04534, EC 1.1.1.100). Catalysed by 3-oxoacyl-[acyl-carrier protein] reductase: fabG.
15) (3R)-3-Hydroxydecanoyl-[acyl-carrier protein] <=> trans-Dec-2-enoyl-[acp]. (3R)-3-Hydroxydecanoyl-[acyl-carrier protein] <=> trans-Dec-2-enoyl-[acp] + H2O (R04535, EC 4.2.1.59). Catalysed by 3-hydroxyacyl-[acyl-carrier-protein] dehydratase: fabZ.
16) trans-Dec-2-enoyl-[acp] <=> Decanoyl-[acp]. Decanoyl-[acp] + NAD+ <=> trans-Dec-2-enoyl-[acp] + NADH + H+ (R04961, EC 1.3.1.9). Catalysed by enoyl-[acyl-carrier protein] reductase II: fabK.
17) Decanoyl-[acp] + Malonyl-[acyl-carrier protein] => 3-Oxododecanoyl-[acp]. Decanoyl-[acp] + Malonyl-[acyl-carrier protein] <=> 3-Oxododecanoyl-[acp] + CO2 + Acyl-carrier protein (R04963, EC 2.3.1.179). Catalysed by 3-oxoacyl-[acyl-carrier-protein] synthase II: fabF.
18) 3-Oxododecanoyl-[acp] <=> (3R)-3-Hydroxydodecanoyl-[acyl-carrier protein]. (3R)-3-Hydroxydodecanoyl-[acyl-carrier protein] + NADP+ <=> 3-Oxododecanoyl-[acp] + NADPH + H+ (R04964, EC 1.1.1.100). Catalysed by 3-oxoacyl-[acyl-carrier protein] reductase: fabG.
19) (3R)-3-Hydroxydodecanoyl-[acyl-carrier protein] <=> trans-Dodec-2-enoyl-[acp]. (3R)-3-Hydroxydodecanoyl-[acyl-carrier protein] <=> trans-Dodec-2-enoyl-[acp] + H2O (R04965, EC 4.2.1.59). Catalysed by 3-hydroxyacyl-[acyl-carrier-protein] dehydratase: fabZ.
20) trans-Dodec-2-enoyl-[acp] <=> Dodecanoyl-[acyl-carrier protein]. Dodecanoyl-[acyl-carrier protein] + NAD+ <=> trans-Dodec-2-enoyl-[acp] + NADH + H+ (R04724, EC 1.3.1.9). Catalysed by enoyl-[acyl-carrier protein] reductase II: fabK.
21) Dodecanoyl-[acyl-carrier protein] + Malonyl-[acyl-carrier protein] => 3-Oxotetradecanoyl-[acp]. Dodecanoyl-[acyl-carrier protein] + Malonyl-[acyl-carrier protein] <=> 3-Oxotetradecanoyl-[acp] + CO2 + Acyl-carrier protein (R04726, EC 2.3.1.179). Catalysed by 3-oxoacyl-[acyl-carrier-protein] synthase II: fabF.
22) 3-Oxotetradecanoyl-[acp] <=> (3R)-3-Hydroxytetradecanoyl-[acyl-carrier protein]. (3R)-3-Hydroxytetradecanoyl-[acyl-carrier protein] + NADP+ <=> 3-Oxotetradecanoyl-[acp] + NADPH + H+ (R04566, EC 1.1.1.100). Catalysed by 3-oxoacyl-[acyl-carrier protein] reductase: fabG.
23) (3R)-3-Hydroxytetradecanoyl-[acyl-carrier protein] <=> trans-Tetradec-2-enoyl-[acp]. (3R)-3-Hydroxytetradecanoyl-[acyl-carrier protein] <=> trans-Tetradec-2-enoyl-[acp] + H2O (R04568, EC 4.2.1.59). Catalysed by 3-hydroxyacyl-[acyl-carrier-protein] dehydratase: fabZ.
24) trans-Tetradec-2-enoyl-[acp] <=> Tetradecanoyl-[acp]. Tetradecanoyl-[acp] + NAD+ <=> trans-Tetradec-2-enoyl-[acp] + NADH + H+ (R04966, EC 1.3.1.9). Catalysed by enoyl-[acyl-carrier protein] reductase II: fabK.
25) Tetradecanoyl-[acp] + Malonyl-[acyl-carrier protein] => 3-Oxohexadecanoyl-[acp]. Tetradecanoyl-[acp] + Malonyl-[acyl-carrier protein] <=> 3-Oxohexadecanoyl-[acp] + CO2 + Acyl-carrier protein (R04968, EC 2.3.1.179). Catalysed by 3-oxoacyl-[acyl-carrier-protein] synthase II: fabF.
26) 3-Oxohexadecanoyl-[acp] <=> (3R)-3-Hydroxypalmitoyl-[acyl-carrier protein]. (3R)-3-Hydroxypalmitoyl-[acyl-carrier protein] + NADP+ <=> 3-Oxohexadecanoyl-[acp] + NADPH + H+ (R04543, EC 1.1.1.100). Catalysed by 3-oxoacyl-[acyl-carrier protein] reductase: fabG.
27) (3R)-3-Hydroxypalmitoyl-[acyl-carrier protein] <=> trans-Hexadec-2-enoyl-[acp]. (3R)-3-Hydroxypalmitoyl-[acyl-carrier protein] <=> trans-Hexadec-2-enoyl-[acp] + H2O (R04544, EC 4.2.1.59). Catalysed by 3-hydroxyacyl-[acyl-carrier-protein] dehydratase: fabZ.
28) trans-Hexadec-2-enoyl-[acp] <=> Hexadecanoyl-[acp]. Hexadecanoyl-[acp] + NAD+ <=> trans-Hexadec-2-enoyl-[acp] + NADH + H+ (R04969, EC 1.3.1.9). Catalysed by enoyl-[acyl-carrier protein] reductase II: fabK.

[Fatty acid biosynthesis, initiation (module M00082, complete in this genome)]
1) Acetyl-CoA <=> Malonyl-CoA. ATP + Acetyl-CoA + HCO3- <=> ADP + Orthophosphate + Malonyl-CoA (R00742, EC 6.4.1.2). Catalysed by acetyl-CoA carboxylase, biotin carboxylase subunit: accC (str0391); acetyl-CoA carboxylase carboxyl transferase subunit alpha: accA (str0393); acetyl-CoA carboxylase carboxyl transferase subunit beta: accD (str0392); acetyl-CoA carboxylase biotin carboxyl carrier protein: accB (str0389).
2) Malonyl-CoA => Malonyl-[acyl-carrier protein]. Malonyl-CoA + Acyl-carrier protein <=> CoA + Malonyl-[acyl-carrier protein] (R01626, EC 2.3.1.39). Catalysed by [acyl-carrier-protein] S-malonyltransferase: fabD (str0386).
3) From the substrate of step 1: Acetyl-CoA => Acetyl-[acyl-carrier protein]. Reaction R01624. No gene is listed for this step.
4) Acetyl-[acyl-carrier protein] + Malonyl-[acyl-carrier protein] => Acetoacetyl-[acp]. Reaction R04355 (fabF), as in step 1 of module M00083.
  Alternative to steps 3-4: Acetyl-CoA + Malonyl-[acyl-carrier protein] => Acetoacetyl-[acp]. Acetyl-CoA + Malonyl-[acyl-carrier protein] <=> Acetoacetyl-[acp] + CoA + CO2 (R10707, EC 2.3.1.180). Catalysed by 3-oxoacyl-[acyl-carrier-protein] synthase III: fabH (str0382).

[Further reactions]
  Acyl-[acyl-carrier protein] + Malonyl-[acyl-carrier protein] => 3-Oxoacyl-[acyl-carrier protein]. Acyl-[acyl-carrier protein] + Malonyl-[acyl-carrier protein] <=> 3-Oxoacyl-[acyl-carrier protein] + CO2 + Acyl-carrier protein (R02768, EC 2.3.1.179). Catalysed by 3-oxoacyl-[acyl-carrier-protein] synthase II: fabF.
  3-Oxoacyl-[acyl-carrier protein] <=> (3R)-3-Hydroxyacyl-[acyl-carrier protein]. (3R)-3-Hydroxyacyl-[acyl-carrier protein] + NADP+ <=> 3-Oxoacyl-[acyl-carrier protein] + NADPH + H+ (R02767, EC 1.1.1.100). Catalysed by 3-oxoacyl-[acyl-carrier protein] reductase: fabG.
  (3R)-3-Hydroxyacyl-[acyl-carrier protein] <=> trans-2,3-Dehydroacyl-[acyl-carrier protein]. (3R)-3-Hydroxyacyl-[acyl-carrier protein] <=> trans-2,3-Dehydroacyl-[acyl-carrier protein] + H2O (R10208, EC 4.2.1.59). Catalysed by 3-hydroxyacyl-[acyl-carrier-protein] dehydratase: fabZ.
  trans-2,3-Dehydroacyl-[acyl-carrier protein] <=> Acyl-[acyl-carrier protein]. Acyl-[acyl-carrier protein] + NAD+ <=> trans-2,3-Dehydroacyl-[acyl-carrier protein] + NADH + H+ (R01403, EC 1.3.1.9). Catalysed by enoyl-[acyl-carrier protein] reductase II: fabK.
  Hexadecanoyl-[acp] + Malonyl-[acyl-carrier protein] => 3-Oxostearoyl-[acp]. Hexadecanoyl-[acp] + Malonyl-[acyl-carrier protein] <=> 3-Oxostearoyl-[acp] + Acyl-carrier protein + CO2 (R07762, EC 2.3.1.179). Catalysed by 3-oxoacyl-[acyl-carrier-protein] synthase II: fabF.
  3-Oxostearoyl-[acp] <=> (3R)-3-Hydroxyoctadecanoyl-[acyl-carrier protein]. 3-Oxostearoyl-[acp] + NADPH + H+ <=> (3R)-3-Hydroxyoctadecanoyl-[acyl-carrier protein] + NADP+ (R07763, EC 1.1.1.100). Catalysed by 3-oxoacyl-[acyl-carrier protein] reductase: fabG.
  (3R)-3-Hydroxyoctadecanoyl-[acyl-carrier protein] <=> (2E)-Octadecenoyl-[acp]. (3R)-3-Hydroxyoctadecanoyl-[acyl-carrier protein] <=> (2E)-Octadecenoyl-[acp] + H2O (R07764, EC 2.3.1.-, 4.2.1.-). Catalysed by 3-hydroxyacyl-[acyl-carrier-protein] dehydratase: fabZ.
  (2E)-Octadecenoyl-[acp] <=> Octadecanoyl-[acyl-carrier protein]. (2E)-Octadecenoyl-[acp] + NADH + H+ <=> Octadecanoyl-[acyl-carrier protein] + NAD+ (R07765, EC 1.3.1.9). Catalysed by enoyl-[acyl-carrier protein] reductase II: fabK.
  trans-Dec-2-enoyl-[acp] <=> cis-Dec-3-enoyl-[acp] (R07639, EC 5.3.3.14). Catalysed by trans-2-decenoyl-[acyl-carrier protein] isomerase: phaB (str0380).

[Other genes on the map]
  acpP1 (str0029): acyl carrier protein [K02078]
  acpP2 (str0384): acyl carrier protein [K02078]

[Modules complete in this genome]
  Fatty acid biosynthesis, initiation (M00082)
  Fatty acid biosynthesis, elongation (M00083)
